A KEGG organism pathway
Organism: Kothea flammea SH139
Derived from the reference map by orthology, which does not show that the pathway is active here.
Only part of this genome's gene assignments is listed here.

[Reaction sequence 1 (genes listed for only part of it)]
Step 1: Glycine + Lipoylprotein <=> [Protein]-S8-aminomethyldihydrolipoyllysine + CO2. Reaction R03425.
Step 2: [Protein]-S8-aminomethyldihydrolipoyllysine + Tetrahydrofolate <=> Dihydrolipoylprotein + 5,10-Methylenetetrahydrofolate + Ammonia (R04125, EC 2.1.2.10). Catalysed by glycine cleavage system T protein (aminomethyltransferase): gcvT (SH139x_000617).
Step 3: Dihydrolipoylprotein <=> Lipoylprotein. Dihydrolipoylprotein + NAD+ <=> Lipoylprotein + NADH + H+ (R03815, EC 1.8.1.4). Catalysed by dihydrolipoyl dehydrogenase: lpdA (SH139x_002904).
Step 4: From the substrate of step 2: Glycine + Tetrahydrofolate <=> Ammonia + 5,10-Methylenetetrahydrofolate. Glycine + Tetrahydrofolate + NAD+ <=> 5,10-Methylenetetrahydrofolate + Ammonia + CO2 + NADH + H+ (R01221, EC 1.4.1.27). Catalysed by dihydrolipoyl dehydrogenase: lpdA; glycine cleavage system T protein (aminomethyltransferase): gcvT.

[Further reactions]
- Succinate <=> Succinyl-CoA. ATP + Succinate + CoA <=> ADP + Orthophosphate + Succinyl-CoA (R00405, EC 6.2.1.5). Catalysed by succinyl-CoA synthetase alpha subunit: sucD (SH139x_001123); succinyl-CoA synthetase beta subunit: sucC (SH139x_001122).
- 2-(Formamido)-N1-(5'-phosphoribosyl)acetamidine <=> Aminoimidazole ribotide. ATP + 2-(Formamido)-N1-(5'-phosphoribosyl)acetamidine <=> ADP + Orthophosphate + Aminoimidazole ribotide (R04208, EC 6.3.3.1). Catalysed by phosphoribosylformylglycinamidine cyclo-ligase: purM (SH139x_004373).
- 3-(Imidazol-4-yl)-2-oxopropyl phosphate <=> L-Histidinol phosphate. L-Histidinol phosphate + 2-Oxoglutarate <=> 3-(Imidazol-4-yl)-2-oxopropyl phosphate + L-Glutamate (R03243, EC 2.6.1.9). Catalysed by histidinol-phosphate aminotransferase: hisC (SH139x_000806).
- L-Glutamyl-tRNA(Glu) <=> (S)-4-Amino-5-oxopentanoate. L-Glutamyl-tRNA(Glu) + NADPH + H+ <=> (S)-4-Amino-5-oxopentanoate + tRNA(Glu) + NADP+ (R04109, EC 1.2.1.70). Catalysed by glutamyl-tRNA reductase: hemA (SH139x_000031).
- GTP <=> 2,5-Diamino-6-(5-phospho-D-ribosylamino)pyrimidin-4(3H)-one. GTP + 4 H2O <=> Formate + 2,5-Diamino-6-(5-phospho-D-ribosylamino)pyrimidin-4(3H)-one + 2 Orthophosphate (R00425, EC 3.5.4.25). Catalysed by 3,4-dihydroxy 2-butanone 4-phosphate synthase / GTP cyclohydrolase II: ribA (SH139x_002854).
- D-Ribulose 5-phosphate <=> L-3,4-Dihydroxybutan-2-one 4-phosphate. D-Ribulose 5-phosphate <=> L-3,4-Dihydroxybutan-2-one 4-phosphate + Formate (R07281, EC 4.1.99.12). Catalysed by 3,4-dihydroxy 2-butanone 4-phosphate synthase / GTP cyclohydrolase II: ribA.
- (2S,4S)-4-Hydroxy-2,3,4,5-tetrahydrodipicolinate <=> 2,3,4,5-Tetrahydrodipicolinate. 2,3,4,5-Tetrahydrodipicolinate + NAD+ + H2O <=> (2S,4S)-4-Hydroxy-2,3,4,5-tetrahydrodipicolinate + NADH + H+ (R04198, EC 1.17.1.8). Catalysed by 4-hydroxy-tetrahydrodipicolinate reductase: dapB (SH139x_000803).
- (2S,4S)-4-Hydroxy-2,3,4,5-tetrahydrodipicolinate <=> 2,3,4,5-Tetrahydrodipicolinate. 2,3,4,5-Tetrahydrodipicolinate + NADP+ + H2O <=> (2S,4S)-4-Hydroxy-2,3,4,5-tetrahydrodipicolinate + NADPH + H+ (R04199, EC 1.17.1.8). Catalysed by 4-hydroxy-tetrahydrodipicolinate reductase: dapB.
- Enzyme N6-(dihydrolipoyl)lysine <=> Enzyme N6-(lipoyl)lysine. Enzyme N6-(dihydrolipoyl)lysine + NAD+ <=> Enzyme N6-(lipoyl)lysine + NADH + H+ (R07618, EC 1.8.1.4). Catalysed by dihydrolipoyl dehydrogenase: lpdA.
- N-Acetyl-L-citrulline <=> L-Citrulline. N-Acetyl-L-citrulline + H2O <=> Acetate + L-Citrulline (R09107, EC 3.5.1.16). Catalysed by acetylornithine deacetylase: SH139x_005441.
- 7-Carboxy-7-carbaguanine <=> 7-Cyano-7-carbaguanine. 2 ATP + Ammonia + 7-Carboxy-7-carbaguanine <=> 2 AMP + 2 Diphosphate + 7-Cyano-7-carbaguanine (R09978, EC 6.3.4.20). Catalysed by 7-cyano-7-deazaguanine synthase: queC (SH139x_000884).
- Acetyl phosphate <=> Acetyl-CoA. Acetyl-CoA + Orthophosphate <=> CoA + Acetyl phosphate (R00230, EC 2.3.1.8). Catalysed by putative phosphotransacetylase: pduL (SH139x_003933).
- Acetate <=> Acetyl-CoA. ATP + Acetate + CoA <=> AMP + Diphosphate + Acetyl-CoA (R00235, EC 6.2.1.1). Catalysed by acetyl-CoA synthetase: acs (SH139x_004119).
- O-Phospho-4-hydroxy-L-threonine <=> 2-Amino-3-oxo-4-phosphonooxybutyrate. O-Phospho-4-hydroxy-L-threonine + NAD+ <=> 2-Amino-3-oxo-4-phosphonooxybutyrate + NADH + H+ (R05681, EC 1.1.1.262). Catalysed by 4-hydroxythreonine-4-phosphate dehydrogenase: pdxA (SH139x_003268), pdxA (SH139x_003981).
- 2-Amino-3-oxo-4-phosphonooxybutyrate <=> 3-Amino-2-oxopropyl phosphate. 2-Amino-3-oxo-4-phosphonooxybutyrate <=> 3-Amino-2-oxopropyl phosphate + CO2 (R07406, EC 1.1.1.262). Catalysed by 4-hydroxythreonine-4-phosphate dehydrogenase: pdxA.
- Carbamoyl phosphate <=> N-Carbamoyl-L-aspartate. Carbamoyl phosphate + L-Aspartate <=> Orthophosphate + N-Carbamoyl-L-aspartate (R01397, EC 2.1.3.2). Catalysed by aspartate carbamoyltransferase catalytic subunit: SH139x_000671.
- Orotate + 5-Phospho-alpha-D-ribose 1-diphosphate <=> Orotidine 5'-phosphate. Orotidine 5'-phosphate + Diphosphate <=> Orotate + 5-Phospho-alpha-D-ribose 1-diphosphate (R01870, EC 2.4.2.10). Catalysed by orotate phosphoribosyltransferase: pyrE (SH139x_004411).
- dTMP <=> dTDP. ATP + dTMP <=> ADP + dTDP (R02094, EC 2.7.4.9). Catalysed by dTMP kinase: tmk (SH139x_003791).
- N-Acetylornithine <=> L-Ornithine. N-Acetylornithine + H2O <=> Acetate + L-Ornithine (R00669, EC 3.5.1.16). Catalysed by acetylornithine deacetylase: SH139x_005441.
- L-Tyrosine <=> 3-(4-Hydroxyphenyl)pyruvate. L-Tyrosine + 2-Oxoglutarate <=> 3-(4-Hydroxyphenyl)pyruvate + L-Glutamate (R00734, EC 2.6.1.9). Catalysed by histidinol-phosphate aminotransferase: hisC.
- GDP-mannose <=> GDP-4-dehydro-6-deoxy-D-mannose. GDP-mannose <=> GDP-4-dehydro-6-deoxy-D-mannose + H2O (R00888, EC 4.2.1.47). Catalysed by GDPmannose 4,6-dehydratase: gmd (SH139x_001563).
- Xanthosine 5'-phosphate <=> GMP. ATP + Xanthosine 5'-phosphate + Ammonia <=> AMP + Diphosphate + GMP (R01230, EC 6.3.5.2). Catalysed by GMP synthase (glutamine-hydrolysing): guaA (SH139x_003486).
- Xanthosine 5'-phosphate <=> GMP. ATP + Xanthosine 5'-phosphate + L-Glutamine + H2O <=> AMP + Diphosphate + GMP + L-Glutamate (R01231, EC 6.3.5.2). Catalysed by GMP synthase (glutamine-hydrolysing): guaA.
- Sulfate <=> Adenylyl sulfate. ATP + Sulfate <=> Diphosphate + Adenylyl sulfate (R00529, EC 2.7.7.4). Catalysed by sulfate adenylyltransferase subunit 2: cysD (SH139x_001757).
- UDP-alpha-D-galactose <=> UDP-glucose. UDP-glucose <=> UDP-alpha-D-galactose (R00291, EC 5.1.3.2). Catalysed by UDP-glucose 4-epimerase: galE (SH139x_000834).
- Phenylpyruvate <=> L-Phenylalanine. L-Phenylalanine + 2-Oxoglutarate <=> Phenylpyruvate + L-Glutamate (R00694, EC 2.6.1.9). Catalysed by histidinol-phosphate aminotransferase: hisC.
- alpha-D-Glucose 6-phosphate <=> D-Glucose 1-phosphate. D-Glucose 1-phosphate <=> alpha-D-Glucose 6-phosphate (R00959, EC 5.4.2.2). Catalysed by phosphoglucomutase: SH139x_002421.
- Starch <=> D-Glucose 1-phosphate. Starch + Orthophosphate <=> Amylose + D-Glucose 1-phosphate (R02111, EC 2.4.1.1). Catalysed by 4-alpha-glucanotransferase: malQ (SH139x_002497).
- D-Glucose 1-phosphate <=> D-Glucose 6-phosphate (R08639, EC 5.4.2.2). Catalysed by phosphoglucomutase: SH139x_002421.
- 2-Oxoadipate <=> Glutaryl-CoA. 2-Oxoadipate + CoA + NAD+ <=> Glutaryl-CoA + CO2 + NADH + H+ (R01933, EC 1.2.1.-). Catalysed by dihydrolipoyl dehydrogenase: lpdA.
- Propanoyl-CoA <=> Propanoyl phosphate. Propanoyl-CoA + Orthophosphate <=> Propanoyl phosphate + CoA (R00921, EC 2.3.1.8). Catalysed by putative phosphotransacetylase: pduL.
- Acetate <=> Acetyl adenylate. ATP + Acetate <=> Diphosphate + Acetyl adenylate (R00316, EC 6.2.1.1). Catalysed by acetyl-CoA synthetase: acs.
- Acetyl adenylate <=> Acetyl-CoA. Acetyl adenylate + CoA <=> AMP + Acetyl-CoA (R00236, EC 6.2.1.1). Catalysed by acetyl-CoA synthetase: acs.
- Pyruvate <=> Acetyl-CoA. Pyruvate + CoA + NAD+ <=> Acetyl-CoA + CO2 + NADH + H+ (R00209, EC 1.2.1.104). Catalysed by dihydrolipoyl dehydrogenase: lpdA.
- 2-Oxoglutarate <=> Succinyl-CoA. 2-Oxoglutarate + CoA + NAD+ <=> Succinyl-CoA + CO2 + NADH + H+ (R08549, EC 1.2.1.105). Catalysed by dihydrolipoyl dehydrogenase: lpdA.
- Itaconate <=> Itaconyl-CoA. ATP + Itaconate + CoA <=> ADP + Orthophosphate + Itaconyl-CoA (R02404, EC 6.2.1.5). Catalysed by succinyl-CoA synthetase alpha subunit: sucD; succinyl-CoA synthetase beta subunit: sucC.
- Guanine <=> GMP. GMP + Diphosphate <=> Guanine + 5-Phospho-alpha-D-ribose 1-diphosphate (R01229, EC 2.4.2.8). Catalysed by hypoxanthine phosphoribosyltransferase: hpt (SH139x_003699).
- Xanthine <=> Xanthosine 5'-phosphate. Xanthosine 5'-phosphate + Diphosphate <=> Xanthine + 5-Phospho-alpha-D-ribose 1-diphosphate (R02142, EC 2.4.2.8). Catalysed by hypoxanthine phosphoribosyltransferase: hpt.
- IMP <=> Hypoxanthine. IMP + Diphosphate <=> Hypoxanthine + 5-Phospho-alpha-D-ribose 1-diphosphate (R01132, EC 2.4.2.8). Catalysed by hypoxanthine phosphoribosyltransferase: hpt.
- dUDP <=> dUMP. ATP + dUMP <=> ADP + dUDP (R02098, EC 2.7.4.9). Catalysed by dTMP kinase: tmk.
- alpha-D-Ribose 1-phosphate <=> D-Ribose 5-phosphate (R01057, EC 5.4.2.2). Catalysed by phosphoglucomutase: SH139x_002421.
- Maltose <=> D-Glucose. Amylose + n D-Glucose <=> n Maltose (R05196, EC 2.4.1.25). Catalysed by 4-alpha-glucanotransferase: malQ.
- Propanoate <=> Propanoyl-CoA. ATP + Propanoate + CoA <=> AMP + Diphosphate + Propanoyl-CoA (R00925, EC 6.2.1.1). Catalysed by acetyl-CoA synthetase: acs.

The pathway described above: Metabolic pathways - Kothea flammea SH139
KEGG pathway kfm01100
Class: Pathway map

[Modules complete in this genome]
- De novo purine biosynthesis, PRPP + glutamine => IMP (M00048)
